Folate metabolism in Lachnoclostridium nov ERR171273
Subsystem of AGORA2 Lachnoclostridium nov ERR171273, a genome-scale metabolic model of Lachnoclostridium nov ERR171273, version 2.01. It holds 20 reactions and 16 genes.
Reactions are grouped by the subsystem they have in other AGORA2 strains.

1. alkaline phosphatase (Dihydroneopterin) (AKP1), EC 3.1.3.1
   7,8-dihydroneopterin 3-triphosphate(4-) + 3 H2O -> Dihydroneopterin + 2 H+ + 3 phosphate  (cytoplasm)
   Genes: ERR171273.contigs.RAST.CDS.2509 or ERR171273.contigs.RAST.CDS.2874
   MetaNetX MNXR603

2. Meso-diaminopimelate D-dehydrogenase (DAPMDH), EC 1.4.1.16
   meso-2,6-Diaminoheptanedioate + H2O + NADP+ <-> H+ + L-2-Amino-6-oxopimelate + NADPH + Ammonium  (cytoplasm)
   Genes: ERR171273.contigs.RAST.CDS.349
   MetaNetX MNXR93769

3. dihydropteroate synthase (DHPS), EC 2.5.1.15
   2-Amino-4-hydroxy-6-hydroxymethyl-7,8-dihydropteridine + 4-Aminobenzoate -> Dihydropteroate + H2O  (cytoplasm)
   Genes: ERR171273.contigs.RAST.CDS.2873
   MetaNetX MNXR1587

4. dihydrofolate synthase (DHFS), EC 6.3.2.12
   ATP + Dihydropteroate + L-glutamate -> ADP + 7,8-Dihydrofolate + H+ + phosphate  (cytoplasm)
   Genes: (ERR171273.contigs.RAST.CDS.2876 or ERR171273.contigs.RAST.CDS.1959) and (ERR171273.contigs.RAST.CDS.1959 or ERR171273.contigs.RAST.CDS.2876)
   MetaNetX MNXR32670

5. dihydrofolate reductase (DHFOR2), EC 1.5.1.3
   7,8-Dihydrofolate + NADP+ <-> Folate + NADPH  (cytoplasm)
   Genes: ERR171273.contigs.RAST.CDS.2884 or ERR171273.contigs.RAST.CDS.343
   MetaNetX MNXR2269

6. Dihydrofolate Reductase (DHFR), EC 1.5.1.3
   7,8-Dihydrofolate + H+ + NADPH <-> NADP+ + 5,6,7,8-Tetrahydrofolate  (cytoplasm)
   Genes: ERR171273.contigs.RAST.CDS.2884 or ERR171273.contigs.RAST.CDS.343
   Rhea 15012; KEGG R00939; MetaNetX MNXR97401

7. TetrahydrofolateL-glutamate gamma-ligase (ADP-forming) (FPGS_tm), EC 6.3.2.17
   ATP + L-glutamate + 5,6,7,8-Tetrahydrofolate -> ADP + H+ + phosphate + Tetrahydrofolyl-[Glu](2)  (cytoplasm)
   Genes: (ERR171273.contigs.RAST.CDS.2876 or ERR171273.contigs.RAST.CDS.1959) and (ERR171273.contigs.RAST.CDS.1959 or ERR171273.contigs.RAST.CDS.2876)
   MetaNetX MNXR82872

8. Formate-Tetrahydrofolate Ligase (FTHFL), EC 6.3.2.17
   ATP + Formate + 5,6,7,8-Tetrahydrofolate -> 10-Formyltetrahydrofolate + ADP + phosphate  (cytoplasm)
   Genes: ERR171273.contigs.RAST.CDS.2115
   MetaNetX MNXR2319

9. Folylpolyglutamate Synthetase (10Fthf) (FPGS7), EC 6.3.2.17
   10-Formyltetrahydrofolate + ATP + 4 L-glutamate -> 10-formyltetrahydrofolate-[Glu](5) + ADP + 3 H2O + H+ + phosphate  (cytoplasm)
   Genes: (ERR171273.contigs.RAST.CDS.2876 or ERR171273.contigs.RAST.CDS.1959) and (ERR171273.contigs.RAST.CDS.1959 or ERR171273.contigs.RAST.CDS.2876)
   MetaNetX MNXR81305

10. Methenyltetrahydrofolate Cyclohydrolase (MTHFC), EC 3.5.4.9
   H2O + 5,10-Methenyltetrahydrofolate <-> 10-Formyltetrahydrofolate + H+  (cytoplasm)
   Genes: ERR171273.contigs.RAST.CDS.2115 or (ERR171273.contigs.RAST.CDS.2424 and ERR171273.contigs.RAST.CDS.2424)
   Rhea 23703; KEGG R01655; MetaNetX MNXR101748

11. Formiminotetrahydrofolate Cyclodeaminase (Ec 4.3.1.4) (FORTHFC), EC 3.2.1.18
   5-Formiminotetrahydrofolate + 2 H+ <-> 5,10-Methenyltetrahydrofolate + Ammonium  (cytoplasm)
   Genes: ERR171273.contigs.RAST.CDS.2425
   MetaNetX MNXR82885

12. Methylenetetrahydrofolate Dehydrogenase (NADP) (MTHFD), EC 1.5.1.5
   5,10-Methylenetetrahydrofolate + NADP+ <-> 5,10-Methenyltetrahydrofolate + NADPH  (cytoplasm)
   Genes: ERR171273.contigs.RAST.CDS.2424 and ERR171273.contigs.RAST.CDS.2424
   Rhea 22815; KEGG R01220; MetaNetX MNXR101749

13. 5-Formethyltetrahydrofolate Cyclo-Ligase (FTHFCL), EC 6.3.3.2
   5-formyltetrahydrofolate(2-) + ATP -> ADP + 5,10-Methenyltetrahydrofolate + phosphate  (cytoplasm)
   Genes: ERR171273.contigs.RAST.CDS.2132
   Rhea 10491; KEGG R02301; MetaNetX MNXR99668

14. 2-amino-4-hydroxy-6-hydroxymethyldihydropteridine diphosphokinase (HPPK), EC 2.7.6.3
   2-Amino-4-hydroxy-6-hydroxymethyl-7,8-dihydropteridine + ATP -> 2-Amino-4-hydroxy-6-hydroxymethyl-7,8-dihydropteridine diphosphate + AMP + H+  (cytoplasm)
   Genes: ERR171273.contigs.RAST.CDS.2872
   MetaNetX MNXR55638

15. dihydropteroate synthase (FOLD3), EC 2.5.1.15
   2-Amino-4-hydroxy-6-hydroxymethyl-7,8-dihydropteridine diphosphate + 4-Aminobenzoate -> Dihydropteroate + Diphosphate  (cytoplasm)
   Genes: ERR171273.contigs.RAST.CDS.2873
   MetaNetX MNXR69004

16. methylenetetrahydrofolate reductase NADPH2 (METFR), EC 1.5.1.20
   5-Methyltetrahydrofolate + NADP+ <-> 2 H+ + 5,10-Methylenetetrahydrofolate + NADPH  (cytoplasm)
   Genes: ERR171273.contigs.RAST.CDS.2585 or ERR171273.contigs.RAST.CDS.2223
   MetaNetX MNXR3645

17. GTP 7, 8-8, 9-Dihydrolase (r0120), EC 3.5.4.16
   GTP + H2O -> Formamidopyrimidine nucleoside triphosphate  (cytoplasm)
   Genes: ERR171273.contigs.RAST.CDS.2875
   MetaNetX MNXR2834

18. Formamidopyrimidine Nucleoside Triphosphate 7, 8-8, 9-Dihydrolase (r0775), EC 3.5.4.16
   Formamidopyrimidine nucleoside triphosphate + H2O -> 2,5-Diaminopyrimidine nucleoside triphosphate + Formate + H+  (cytoplasm)
   Genes: ERR171273.contigs.RAST.CDS.2875
   MetaNetX MNXR85297

19. GTP 7, 8-8, 9-Dihydrolase (r0777), EC 3.5.4.16
   2,5-Diaminopyrimidine nucleoside triphosphate -> 2,5-Diamino-6-(5-triphosphoryl-3,4-trihydroxy-2-oxopentyl)- amino-4-oxopyrimidine  (cytoplasm)
   Genes: ERR171273.contigs.RAST.CDS.2875
   MetaNetX MNXR74388

20. 2-Amino-4-Hydroxy-6- (Erythro-1, 2, 3-Trihydroxypropyl) Dihydropteridine Triphosphate 7, 8-8, 9-Dihydrolase (r0708), EC 3.5.4.16
   7,8-dihydroneopterin 3-triphosphate(4-) + H2O -> 2,5-Diamino-6-(5-triphosphoryl-3,4-trihydroxy-2-oxopentyl)- amino-4-oxopyrimidine  (cytoplasm)
   Genes: ERR171273.contigs.RAST.CDS.2875
   MetaNetX MNXR74304

Genes: ERR171273.contigs.RAST.CDS.2509, ERR171273.contigs.RAST.CDS.2874, ERR171273.contigs.RAST.CDS.349, ERR171273.contigs.RAST.CDS.2884, ERR171273.contigs.RAST.CDS.343, ERR171273.contigs.RAST.CDS.2876, ERR171273.contigs.RAST.CDS.1959, ERR171273.contigs.RAST.CDS.2873, ERR171273.contigs.RAST.CDS.2425, ERR171273.contigs.RAST.CDS.2132, ERR171273.contigs.RAST.CDS.2115, ERR171273.contigs.RAST.CDS.2872, ERR171273.contigs.RAST.CDS.2585, ERR171273.contigs.RAST.CDS.2223, ERR171273.contigs.RAST.CDS.2424, ERR171273.contigs.RAST.CDS.2875